A KEGG organism pathway
Organism: Vibrio cholerae O1 El Tor MS6 (Prokaryotes > Bacteria > other Gammaproteobacteria > Vibrio)
Derived from the reference map by orthology, which does not show that the pathway is active here.

Reaction sequence 1
Step 1: GTP => Formamidopyrimidine nucleoside triphosphate. GTP + H2O <=> Formamidopyrimidine nucleoside triphosphate (R00428, EC 3.5.4.16). Catalysed by GTP cyclohydrolase IA: MS6_A0666.
Step 2: Formamidopyrimidine nucleoside triphosphate => 2,5-Diaminopyrimidine nucleoside triphosphate. Formamidopyrimidine nucleoside triphosphate + H2O <=> 2,5-Diaminopyrimidine nucleoside triphosphate + Formate (R05046, EC 3.5.4.16). Catalysed by GTP cyclohydrolase IA: MS6_A0666.
Step 3: 2,5-Diaminopyrimidine nucleoside triphosphate <=> 2,5-Diamino-6-(5'-triphosphoryl-3',4'-trihydroxy-2'-oxopentyl)-amino-4-oxopyrimidine (R05048, EC 3.5.4.16). Catalysed by GTP cyclohydrolase IA: MS6_A0666.
Step 4: 2,5-Diamino-6-(5'-triphosphoryl-3',4'-trihydroxy-2'-oxopentyl)-amino-4-oxopyrimidine => 7,8-Dihydroneopterin 3'-triphosphate. 7,8-Dihydroneopterin 3'-triphosphate + H2O <=> 2,5-Diamino-6-(5'-triphosphoryl-3',4'-trihydroxy-2'-oxopentyl)-amino-4-oxopyrimidine (R04639, EC 3.5.4.16). Catalysed by GTP cyclohydrolase IA: MS6_A0666.
Step 5: 7,8-Dihydroneopterin 3'-triphosphate => 6-Carboxy-5,6,7,8-tetrahydropterin. 7,8-Dihydroneopterin 3'-triphosphate + H2O <=> 6-Carboxy-5,6,7,8-tetrahydropterin + Acetaldehyde + Triphosphate (R09959, EC 4.1.2.50). Catalysed by 6-pyruvoyltetrahydropterin/6-carboxytetrahydropterin synthase: MS6_1079.
Step 6: 6-Carboxy-5,6,7,8-tetrahydropterin => 7-Carboxy-7-carbaguanine. 6-Carboxy-5,6,7,8-tetrahydropterin <=> 7-Carboxy-7-carbaguanine + Ammonia (R10002, EC 4.3.99.3). Catalysed by 7-carboxy-7-deazaguanine synthase: MS6_1140.
Step 7: 7-Carboxy-7-carbaguanine => 7-Cyano-7-carbaguanine. 2 ATP + Ammonia + 7-Carboxy-7-carbaguanine <=> 2 AMP + 2 Diphosphate + 7-Cyano-7-carbaguanine (R09978, EC 6.3.4.20). Catalysed by 7-cyano-7-deazaguanine synthase: MS6_1141.
Step 8: 7-Cyano-7-carbaguanine => 7-Aminomethyl-7-carbaguanine. 7-Aminomethyl-7-carbaguanine + 2 NADP+ <=> 7-Cyano-7-carbaguanine + 2 NADPH + 2 H+ (R07605, EC 1.7.1.13). Catalysed by 7-cyano-7-deazaguanine reductase: MS6_0702.

Reaction sequence 2
Step 1: GTP => (8S)-3',8-Cyclo-7,8-dihydroguanosine 5'-triphosphate. GTP + S-Adenosyl-L-methionine + Reduced acceptor <=> (8S)-3',8-Cyclo-7,8-dihydroguanosine 5'-triphosphate + 5'-Deoxyadenosine + L-Methionine + Acceptor (R09394, EC 4.1.99.22). Catalysed by GTP 3',8-cyclase: MS6_0817.
Step 2: (8S)-3',8-Cyclo-7,8-dihydroguanosine 5'-triphosphate => Precursor Z. (8S)-3',8-Cyclo-7,8-dihydroguanosine 5'-triphosphate + H2O <=> Precursor Z + Diphosphate (R11372, EC 4.6.1.17). Catalysed by cyclic pyranopterin monophosphate synthase: MS6_0819.
Step 3: Precursor Z => Molybdopterin. Precursor Z + 2 Thiocarboxy-[sulfur-carrier protein] <=> Molybdopterin + 2 Sulfur-carrier protein (R09395, EC 2.8.1.12). Catalysed by molybdopterin synthase catalytic subunit: MS6_0821.
Step 4: Molybdopterin => Adenylated molybdopterin. ATP + Molybdopterin <=> Diphosphate + Adenylated molybdopterin (R09726, EC 2.7.7.75). Catalysed by molybdopterin adenylyltransferase: MS6_0818.
Step 5: Adenylated molybdopterin => Molybdoenzyme molybdenum cofactor. Adenylated molybdopterin + Molybdate <=> Molybdoenzyme molybdenum cofactor + AMP + H2O (R09735, EC 2.10.1.1). Catalysed by molybdopterin molybdotransferase: MS6_1312, MS6_A0667.

Reaction sequence 3 (genes listed for only part of it)
Step 1: GTP => Formamidopyrimidine nucleoside triphosphate. Reaction R00428 (MS6_A0666), as in step 1 of reaction sequence 1.
Step 2: Formamidopyrimidine nucleoside triphosphate => 2,5-Diaminopyrimidine nucleoside triphosphate. Reaction R05046 (MS6_A0666), as in step 2 of reaction sequence 1.
Step 3: 2,5-Diaminopyrimidine nucleoside triphosphate => 2,5-Diamino-6-(5'-triphosphoryl-3',4'-trihydroxy-2'-oxopentyl)-amino-4-oxopyrimidine. Reaction R05048 (MS6_A0666), as in step 3 of reaction sequence 1.
Step 4: 2,5-Diamino-6-(5'-triphosphoryl-3',4'-trihydroxy-2'-oxopentyl)-amino-4-oxopyrimidine => 7,8-Dihydroneopterin 3'-triphosphate. Reaction R04639 (MS6_A0666), as in step 4 of reaction sequence 1.
Step 5: 7,8-Dihydroneopterin 3'-triphosphate => Dihydroneopterin phosphate. Reaction R04638. No gene is listed for this step.
Step 6: Dihydroneopterin phosphate => 7,8-Dihydroneopterin. Reaction R04621. No gene is listed for this step.
Step 7: 7,8-Dihydroneopterin => 6-(Hydroxymethyl)-7,8-dihydropterin. 7,8-Dihydroneopterin <=> Glycolaldehyde + 6-(Hydroxymethyl)-7,8-dihydropterin (R03504, EC 4.1.2.25). Catalysed by 7,8-dihydroneopterin aldolase/epimerase/oxygenase: MS6_0350.
Step 8: 6-(Hydroxymethyl)-7,8-dihydropterin => 6-Hydroxymethyl-7,8-dihydropterin diphosphate. ATP + 6-(Hydroxymethyl)-7,8-dihydropterin <=> AMP + 6-Hydroxymethyl-7,8-dihydropterin diphosphate (R03503, EC 2.7.6.3). Catalysed by 2-amino-4-hydroxy-6-hydroxymethyldihydropteridine diphosphokinase: MS6_0351, MS6_0413.
Step 9: From the product of step 7: 6-(Hydroxymethyl)-7,8-dihydropterin => Dihydropteroate. 6-(Hydroxymethyl)-7,8-dihydropterin + 4-Aminobenzoate <=> Dihydropteroate + H2O (R03066, EC 2.5.1.15). Catalysed by dihydropteroate synthase: MS6_0456.
Step 10: From the product of step 8: 6-Hydroxymethyl-7,8-dihydropterin diphosphate => Dihydropteroate. 6-Hydroxymethyl-7,8-dihydropterin diphosphate + 4-Aminobenzoate <=> Diphosphate + Dihydropteroate (R03067, EC 2.5.1.15). Catalysed by dihydropteroate synthase: MS6_0456.
Step 11: Dihydropteroate => Dihydrofolate. ATP + Dihydropteroate + L-Glutamate <=> ADP + Orthophosphate + Dihydrofolate (R02237, EC 6.3.2.12, 6.3.2.17). Catalysed by dihydrofolate synthase / folylpolyglutamate synthase: MS6_0795.
Step 12: Dihydrofolate <=> Tetrahydrofolate. Tetrahydrofolate + NAD+ <=> Dihydrofolate + NADH + H+ (R00936, EC 1.5.1.3). Catalysed by dihydrofolate reductase: MS6_0293. Alternatively: Tetrahydrofolate + NADP+ <=> Dihydrofolate + NADPH + H+ (R00939, EC 1.5.1.3). Catalysed by dihydrofolate reductase: MS6_0293.

Further reactions
  GTP => 2,5-Diamino-6-(5-phospho-D-ribosylamino)pyrimidin-4(3H)-one. GTP + 4 H2O <=> Formate + 2,5-Diamino-6-(5-phospho-D-ribosylamino)pyrimidin-4(3H)-one + 2 Orthophosphate (R00425, EC 3.5.4.25). Catalysed by GTP cyclohydrolase II: MS6_1044; 3,4-dihydroxy 2-butanone 4-phosphate synthase / GTP cyclohydrolase II: MS6_2014.
  7,8-Dihydroneopterin 3'-triphosphate => 6-Pyruvoyltetrahydropterin. 7,8-Dihydroneopterin 3'-triphosphate <=> 6-Pyruvoyltetrahydropterin + Triphosphate (R04286, EC 4.2.3.12). Catalysed by 6-pyruvoyltetrahydropterin/6-carboxytetrahydropterin synthase: MS6_1079.
  7,8-Dihydroneopterin => 7,8-Dihydroxanthopterin. 7,8-Dihydroneopterin + Oxygen <=> 7,8-Dihydroxanthopterin + Formate + Glycolaldehyde (R11037, EC 1.13.11.81). Catalysed by 7,8-dihydroneopterin aldolase/epimerase/oxygenase: MS6_0350.
  7,8-Dihydroneopterin <=> 7,8-Dihydromonapterin (R11073, EC 5.1.99.8). Catalysed by 7,8-dihydroneopterin aldolase/epimerase/oxygenase: MS6_0350.
  Dihydrofolate <=> Folate. Dihydrofolate + NAD+ <=> Folate + NADH + H+ (R02235, EC 1.5.1.3). Catalysed by dihydrofolate reductase: MS6_0293.
  Folate => Tetrahydrofolate. Tetrahydrofolate + 2 NAD+ <=> Folate + 2 NADH + 2 H+ (R00937, EC 1.5.1.3). Catalysed by dihydrofolate reductase: MS6_0293.
  Tetrahydrofolate <=> THF-L-glutamate. ATP + Tetrahydrofolate + L-Glutamate <=> ADP + Orthophosphate + THF-L-glutamate (R00942, EC 6.3.2.17). Catalysed by dihydrofolate synthase / folylpolyglutamate synthase: MS6_0795.
  Folate => Tetrahydrofolate. Tetrahydrofolate + 2 NADP+ <=> Folate + 2 NADPH + 2 H+ (R00940, EC 1.5.1.3). Catalysed by dihydrofolate reductase: MS6_0293.
  Dihydrofolate <=> Folate. Dihydrofolate + NADP+ <=> Folate + NADPH + H+ (R02236, EC 1.5.1.3). Catalysed by dihydrofolate reductase: MS6_0293.
  Tetrahydrobiopterin => 4a-Hydroxytetrahydrobiopterin. L-Phenylalanine + Tetrahydrobiopterin + Oxygen <=> L-Tyrosine + 4a-Hydroxytetrahydrobiopterin (R07211, EC 1.14.16.1). Catalysed by phenylalanine-4-hydroxylase: MS6_A0869.
  4a-Hydroxytetrahydrobiopterin => Dihydrobiopterin. 4a-Hydroxytetrahydrobiopterin <=> Dihydrobiopterin + H2O (R04734, EC 4.2.1.96). Catalysed by 4a-hydroxytetrahydrobiopterin dehydratase: MS6_A0868.
  7,8-Dihydrobiopterin => Tetrahydrobiopterin. Tetrahydrobiopterin + NADP+ <=> 7,8-Dihydrobiopterin + NADPH + H+ (R11765, EC 1.5.1.3). Catalysed by dihydrofolate reductase: MS6_0293.
  Molybdoenzyme molybdenum cofactor => Guanylyl molybdenum cofactor. Molybdoenzyme molybdenum cofactor + GTP <=> Guanylyl molybdenum cofactor + Diphosphate (R11581, EC 2.7.7.77). Catalysed by molybdenum cofactor guanylyltransferase: MS6_1311.
  Chorismate => 4-Amino-4-deoxychorismate. Chorismate + L-Glutamine <=> 4-Amino-4-deoxychorismate + L-Glutamate (R01716, EC 2.6.1.85). Catalysed by para-aminobenzoate synthetase component II: MS6_2340; para-aminobenzoate synthetase component I: MS6_1083.
  4-Amino-4-deoxychorismate => 4-Aminobenzoate. 4-Amino-4-deoxychorismate <=> 4-Aminobenzoate + Pyruvate (R05553, EC 4.1.3.38). Catalysed by 4-amino-4-deoxychorismate lyase: MS6_1775.
  THF-polyglutamate <=> THF-polyglutamate. ATP + THF-polyglutamate(n) + L-Glutamate <=> ADP + Orthophosphate + THF-polyglutamate(n+1) (R04241, EC 6.3.2.17). Catalysed by dihydrofolate synthase / folylpolyglutamate synthase: MS6_0795.

Compounds on the reference map, across all species
GTP; Tetrahydrofolate; 5-Phospho-alpha-D-ribose 1-diphosphate; 4-Hydroxybenzoate; Chorismate; Glycolaldehyde; Dihydrobiopterin; Tetrahydrobiopterin; Dihydrofolate; Folate; 4-Aminobenzoate; Sepiapterin; Dihydropteroate; 5,6,7,8-Tetrahydromethanopterin; 6-(Hydroxymethyl)-7,8-dihydropterin; 2,5-Diamino-6-(5-phospho-D-ribosylamino)pyrimidin-4(3H)-one; Pyrimidodiazepine; 7,8-Dihydrobiopterin; THF-polyglutamate; 6-Pyruvoyltetrahydropterin; 6-Lactoyl-5,6,7,8-tetrahydropterin; 6-Hydroxymethyl-7,8-dihydropterin diphosphate; 7,8-Dihydroneopterin; 7,8-Dihydroneopterin 3'-triphosphate; Formamidopyrimidine nucleoside triphosphate; 2,5-Diaminopyrimidine nucleoside triphosphate; Molybdopterin; Dihydroneopterin phosphate; Neopterin; 7,8-Dihydromethanopterin; 2,5-Diamino-6-(5'-triphosphoryl-3',4'-trihydroxy-2'-oxopentyl)-amino-4-oxopyrimidine; Biopterin; THF-L-glutamate; 4-Amino-4-deoxychorismate; 4a-Hydroxytetrahydrobiopterin; 7-Cyano-7-carbaguanine; 7-Aminomethyl-7-carbaguanine; Molybdoenzyme molybdenum cofactor; Precursor Z; Tetrahydrosarcinapterin; Adenylated molybdopterin; Guanylyl molybdenum cofactor; 6-Carboxy-5,6,7,8-tetrahydropterin; 7-Carboxy-7-carbaguanine; L-threo-Tetrahydrobiopterin; 4-(beta-D-Ribofuranosyl)aniline 5'-phosphate; N-[(7,8-Dihydropterin-6-yl)methyl]-4-(beta-D-ribofuranosyl)aniline 5'-phosphate; 7,8-Dihydroneopterin 2'-phosphate; 7,8-Dihydroneopterin 2',3'-cyclic phosphate; 5,6,7,8-Tetrahydromonapterin; 7,8-Dihydromonapterin; 7,8-Dihydroxanthopterin; 7,8-Dihydromonapterin 3'-triphosphate; 4-(beta-D-Ribofuranosyl)phenol 5'-phosphate; (8S)-3',8-Cyclo-7,8-dihydroguanosine 5'-triphosphate; Cytidylyl molybdenum cofactor; Thio-molybdenum cofactor; 6-(1'-Hydroxy-2'-oxopropyl)-tetrahydropterin

Name of this pathway: Folate biosynthesis - Vibrio cholerae O1 El Tor MS6
KEGG pathway vcs00790
Class: Metabolism > Metabolism of cofactors and vitamins

Modules complete in this genome
  Molybdenum cofactor biosynthesis, GTP => molybdenum cofactor (M00880)
  PreQ1 biosynthesis, GTP => 7-Aminomethyl-7-deazaguanine (M00988)

Related pathways
  Purine metabolism; Benzoate degradation; Phenylalanine, tyrosine and tryptophan biosynthesis; One carbon pool by folate; Methane metabolism
